seed:Glycerol and Glycerol-3-phosphate Uptake and Utilization/Glycerophosphocholine to GlyceroneP and Choline in Escherichia coli K-12
Subsystem of Escherichia coli str. K-12 substr. MG1655 merged with RP_model_1_1 (brsynth/rptools), a genome-scale metabolic model of Escherichia coli K-12. It holds 5 reactions and 5 genes.
The model file names no subsystems; reactions are grouped by the subsystem or pathway that their identifiers have in BiGG, VMH, KEGG or MetaCyc, so a group may be only a fragment of its pathway.

1. R42D0EFCB, EC 1.1.1.94
   H(+) + NADPH + dihydroxyacetone phosphate ⇌ NADP(+) + sn-glycerol 3-phosphate  (cytoplasm)
   Genes: GPDA_ECOLI

2. R7B66ACDC, EC 2.8.1.1
   hydrogen cyanide + thiosulfate → 2 H(+) + sulfite + thiocyanate  (periplasmic space)
   Genes: PSPE_ECOLI

3. R923AD9F1, EC 2.7.1.30
   ATP + glycerol → H(+) + sn-glycerol 3-phosphate + ADP  (cytoplasm)
   Genes: GLPK_ECOLI

4. RA6043DA1, EC 2.8.1.1
   hydrogen cyanide + thiosulfate → 2 H(+) + sulfite + thiocyanate  (cytoplasm)
   Genes: GLPE_ECOLI

5. RF8D2DD68, EC 1.1.1.6
   NAD(+) + glycerol → H(+) + NADH + dihydroxyacetone  (cytoplasm)
   Genes: GLDA_ECOLI